AGORA2 Alistipes indistinctus ERR2221377: CoA synthesis
Organism: Alistipes indistinctus ERR2221377
11 reactions and 8 genes.

reaction | equation | compartment | EC | gene rule | PMID
MOHMT: 3-methyl-2-oxobutanoate hydroxymethyltransferase | 3-methyl-2-oxobutanoate + Water + 5,10-Methylenetetrahydrofolate → 2-Dehydropantoate + 5,6,7,8-Tetrahydrofolate | cytosol | 2.1.2.11 | ERR2221377.contigs.RAST.CDS.2321 | -
DPRr: 2 dehydropantoate 2 reductase | 2-Dehydropantoate + proton + Nicotinamide adenine dinucleotide phosphate - reduced ⇌ Nicotinamide adenine dinucleotide phosphate + (R)-Pantoate | cytosol | 1.1.1.169 | ERR2221377.contigs.RAST.CDS.247 | -
PANTS: pantothenate synthase | beta-alanine + ATP + (R)-Pantoate → AMP + proton + (R)-Pantothenate + Diphosphate | cytosol | 6.3.2.1 | ERR2221377.contigs.RAST.CDS.1591 | -
PNTK: Pantothenate Kinase | ATP + (R)-Pantothenate → D-4-Phosphopantothenate + ADP + proton | cytosol | 2.7.1.33 | ERR2221377.contigs.RAST.CDS.80 | -
PPNCL3: Phosphopantothenate-Cysteine Ligase | D-4-Phosphopantothenate + ATP + L-cysteine → N-((R)-4-Phosphopantothenoyl)-L-cysteine + AMP + proton + Diphosphate | cytosol | 6.3.2.-, 6.3.2.5 | ERR2221377.contigs.RAST.CDS.1844 | -
PPCDC: Phosphopantothenoylcysteine Decarboxylase | N-((R)-4-Phosphopantothenoyl)-L-cysteine + proton → Carbon dioxide + Pantetheine 4-phosphate | cytosol | 4.1.1.36 | ERR2221377.contigs.RAST.CDS.1844 and ERR2221377.contigs.RAST.CDS.1844 | -
PTPAT: Phosphopantetheine Adenylyltransferase (Ec 2.7.7.3) | ATP + proton + Pantetheine 4-phosphate → Dephospho-CoA + Diphosphate | cytosol | - | ERR2221377.contigs.RAST.CDS.113 | -
DPCOAK: Dephospho Coenzyme A Kinase | ATP + Dephospho-CoA → ADP + Coenzyme A + proton | cytosol | 2.7.1.24 | ERR2221377.contigs.RAST.CDS.2510 | -
r0671: (R)-4-Phosphopantothenate:L-Cysteine Ligase Ec:6.3.2.5 | D-4-Phosphopantothenate + CTP + L-cysteine → N-((R)-4-Phosphopantothenoyl)-L-cysteine + CMP + proton + Diphosphate | cytosol | 6.3.2.5 | ERR2221377.contigs.RAST.CDS.1844 | -
ACPS1: acyl-carrier protein synthase | apoprotein + Coenzyme A → acyl carrier protein + proton + adenosine 3,5-bismonophosphate(4-) | cytosol | 2.7.8.7 | - | -
ACPpds: [acyl-carrier-protein] phosphodiesterase | acyl carrier protein + Water → apoprotein + proton + Pantetheine 4-phosphate | cytosol | 3.1.4.14 | ERR2221377.contigs.RAST.CDS.2107 | -

Genes: ERR2221377.contigs.RAST.CDS.2107, ERR2221377.contigs.RAST.CDS.2510, ERR2221377.contigs.RAST.CDS.247, ERR2221377.contigs.RAST.CDS.2321, ERR2221377.contigs.RAST.CDS.1591, ERR2221377.contigs.RAST.CDS.80, ERR2221377.contigs.RAST.CDS.1844, ERR2221377.contigs.RAST.CDS.113